GCF_009874195.1 (pascalaldo/bigg_models_data): Folate Metabolism
Organism: an organism or community that the file does not name
6 reactions and 5 genes.
The model file names no subsystems; reactions are grouped by the subsystem or pathway that their identifiers have in BiGG, VMH, KEGG or MetaCyc, so a group may be only a fragment of its pathway.

1. Folate reductase, EC 1.5.1.3
   Folate + Nicotinamide adenine dinucleotide phosphate - reduced + H+ -> 7,8-Dihydrofolate + Nicotinamide adenine dinucleotide phosphate  (cytosol)
   Genes: CLOINNGCF_009874195_04905
   Rhea 31103, 31104; KEGG R02236; MetaNetX MNXR97400

2. Formate-tetrahydrofolate ligase, EC 6.3.4.3
   ATP + Formate + 5,6,7,8-Tetrahydrofolate -> 10-Formyltetrahydrofolate + ADP + Phosphate  (cytosol)
   Genes: CLOINNGCF_009874195_08445 or CLOINNGCF_009874195_10075
   Rhea 20221, 20222; KEGG R00943; MetaNetX MNXR99672

3. Methenyltetrahydrofolate cyclohydrolase, EC 1.5.1.15, 3.5.4.9
   H2O + 5,10-Methenyltetrahydrofolate <-> 10-Formyltetrahydrofolate + H+  (cytosol)
   Genes: CLOINNGCF_009874195_08445 or CLOINNGCF_009874195_10075
   Rhea 23700, 23701; KEGG R01655; MetaNetX MNXR101748

4. Glycolaldehyde dehydrogenase, EC 1.2.1.21
   Glycolaldehyde + H2O + Nicotinamide adenine dinucleotide -> Glycolate + 2 H+ + Nicotinamide adenine dinucleotide - reduced  (cytosol)
   Genes: CLOINNGCF_009874195_19340
   Rhea 20001, 20002; KEGG R01333; MetaNetX MNXR100060

5. Methylenetetrahydrofolate dehydrogenase (NADP), EC 1.5.1.5
   5,10-Methylenetetrahydrofolate + Nicotinamide adenine dinucleotide phosphate <-> 5,10-Methenyltetrahydrofolate + Nicotinamide adenine dinucleotide phosphate - reduced  (cytosol)
   Genes: CLOINNGCF_009874195_08445
   Rhea 22812, 22813; KEGG R01220; MetaNetX MNXR101749

6. 5 10 methylenetetrahydrofolatereductase  NADPH, EC 1.5.1.20
   2 H+ + 5,10-Methylenetetrahydrofolate + Nicotinamide adenine dinucleotide phosphate - reduced -> 5-Methyltetrahydrofolate + Nicotinamide adenine dinucleotide phosphate  (cytosol)
   Genes: CLOINNGCF_009874195_01395
   Rhea 19817, 19818; KEGG R01224; MetaNetX MNXR101752

Genes: CLOINNGCF_009874195_04905, CLOINNGCF_009874195_08445, CLOINNGCF_009874195_10075, CLOINNGCF_009874195_19340, CLOINNGCF_009874195_01395